A KEGG organism pathway
Organism: Nitratiruptor sp. YY08-10 (Prokaryotes > Bacteria > Campylobacterota > Nitratiruptor)
Projected from a reference pathway through KEGG orthologs, so not all of it need apply to this organism.
Only part of this genome's gene assignments is listed here.

Reactions:
* UTP => dUTP. UTP + Formate <=> dUTP + CO2 + H2O (R11635, EC 1.1.98.6). Catalysed by ribonucleoside-triphosphate reductase (formate): NitYY0810_C1830.
* CTP => dCTP. CTP + Formate <=> dCTP + CO2 + H2O (R11636, EC 1.1.98.6). Catalysed by ribonucleoside-triphosphate reductase (formate): NitYY0810_C1830.

Name of this pathway: Pyrimidine metabolism - Nitratiruptor sp. YY08-10
KEGG pathway nih00240
Class: Metabolism > Nucleotide metabolism
